BF (cumbof/muODE): dTDP-sibirosamine biosynthesis
Organism: an organism or community that the file does not name
3 reactions and 5 genes.

- Glucose-1-phosphate + TTP <=> PPi + dTDPglucose in the cytosol. dTTP:alpha-D-glucose-1-phosphate thymidylyltransferase (EC 2.7.7.24), encoded by CR626927_1_1457 or CR626927_1_3390 or CR626927_1_3441 or CR626927_1_962.
- dTDPglucose => H2O + dTDP-4-oxo-6-deoxy-D-glucose in the cytosol. dTDPglucose 4,6-hydro-lyase (EC 4.2.1.46), encoded by CR626927_1_3440.
- dTDP-4-oxo-6-deoxy-D-glucose <=> dTDP-4-oxo-L-rhamnose in the cytosol. dTDP-4-dehydro-6-deoxy-D-glucose 3,5-epimerase (EC 5.1.3.13), no gene assigned.